Carbohydrates and related molecules in Delftia acidovorans SPH 1
Subsystem of EMBL GEMs Delftia acidovorans SPH 1, a genome-scale metabolic model of Delftia acidovorans SPH 1. It holds 10 reactions and 6 genes.
The model file names no subsystems; reactions are grouped by the subsystem or pathway that their identifiers have in BiGG, VMH, KEGG or MetaCyc, so a group may be only a fragment of its pathway.

reaction | equation | compartment | EC | gene rule | PMID
Aldehyde dehydrogenase  propanal  NAD | H2O + NAD+ + Propanal -> 2 H+ + NADH + Propionate (n-C3:0) | cytosol | - | WP_012202892.1 | -
Aldehyde dehydrogenase  aminoacetaldehyde  NAD | H2O + NAD+ + Aminoacetaldehyde -> Glycine + H+ + NADH | cytosol | - | WP_012202892.1 | -
Aldehyde dehydrogenase  hexanal  NAD | H2O + NAD+ + Hexanal -> 2 H+ + Hexanoate (n-C6:0) + NADH | cytosol | 1.2.1.3, 1.2.1.36, 1.2.1.48 | WP_012202892.1 | -
FORAMD | H2O + Formamide -> Formate + Ammonium | cytosol | 3.5.1.49 | WP_012203374.1 | -
Galactarate dehydratase | D Galactarate -> H2O + 5 Dehydro 4 deoxy D glucarate | cytosol | 4.2.1.42 | WP_012202195.1 | -
5 dehydro 4 deoxyglucarate aldolase | 5 Dehydro 4 deoxy D glucarate -> Pyruvate + 2 Hydroxy 3 oxopropanoate | cytosol | 4.1.2.20 | - | -
2 hydroxy 3 oxopropionate reductase  NAD | (R)-Glycerate + NAD+ <-> H+ + NADH + 2 Hydroxy 3 oxopropanoate | cytosol | 1.1.1, 1.1.1.60 | WP_012202996.1 | -
Glucarate dehydratase | D-Glucarate -> H2O + 5 Dehydro 4 deoxy D glucarate | cytosol | 4.2.1.40 | WP_012202187.1 | -
Inositol catabolic reactions  lumped | ATP + 2-Inosose -> ADP + Dihydroxyacetone phosphate + 2 H+ + Malonate semialdehyde | cytosol | - | - | -
Tartrate decarboxylase | H+ + L-tartrate -> CO2 + (R)-Glycerate | cytosol | 4.1.1.73 | WP_012204036.1 | -